Reactions with no subsystem in Bacteroides sp. An19 & An51A & An269 & An279 & CAG:702 (metagenomic species pangenome msp_0349) (part 3 of 3)
Subsystem of Gut microbiome atlas model msp_0349, a genome-scale metabolic model of Bacteroides sp. An19 & An51A & An269 & An279 & CAG:702 (metagenomic species pangenome msp_0349). It holds 549 reactions.

373. 3-oxoacyl-[acyl-carrier-protein] reductase (n-C4:0) (rxn07994), EC 1.1.1.100
   NADPH + H+ + Acetoacetyl-ACP → NADP + (R)-3-Hydroxyacyl-[acyl-carrier protein]  (cytosol)

374. 3-oxoacyl-[acyl-carrier-protein] synthase (n-C12:1) (rxn07997), EC 2.3.1.41
   H+ + Malonyl-acyl-carrierprotein- + cis-dec-3-enoyl-[acyl-carrier protein] → CO2 + ACP + 3-oxo-cis-dodec-5-enoyl-[acyl-carrier protein]  (cytosol)

375. 3-oxoacyl-[acyl-carrier-protein] reductase (n-C12:1) (rxn07987), EC 1.1.1.100
   NADPH + H+ + 3-oxo-cis-dodec-5-enoyl-[acyl-carrier protein] → NADP + (R)-3-hydroxy-cis-dodec-5-enoyl-[acyl-carrier protein]  (cytosol)

376. 3-oxoacyl-[acyl-carrier-protein] synthase (n-C18:0) (rxn08001), EC 2.3.1.41
   H+ + Malonyl-acyl-carrierprotein- + Palmitoyl-ACP → CO2 + ACP + 3-Oxooctadecanoyl-[acyl-carrier protein]  (cytosol)

377. 3-oxoacyl-[acyl-carrier-protein] reductase (n-C18:0) (rxn07992), EC 1.1.1.100
   NADPH + H+ + 3-Oxooctadecanoyl-[acyl-carrier protein] → NADP + R-3-Hydroxyoctadecanoyl-acyl-carrierprotein-  (cytosol)

378. Biotin synthase (rxn08180), EC 2.8.1.6
   S-Adenosyl-L-methionine + S + Dethiobiotin → L-Methionine + H+ + BIOT + 5'-Deoxyadenosine  (cytosol)

379. diacylglycerol kinase (n-C12:0) (rxn08294), EC 2.7.1.107
   ATP + 1,2-Diacyl-sn-glycerol didodecanoyl → ADP + 1,2-didodecanoyl-sn-glycerol 3-phosphate  (cytosol)

380. diacylglycerol kinase (n-C14:0) (rxn08295), EC 2.7.1.107
   ATP + 1,2-Diacyl-sn-glycerol ditetradecanoyl → ADP + 1,2-ditetradecanoyl-sn-glycerol 3-phosphate  (cytosol)

381. diacylglycerol kinase (n-C14:1) (rxn08296), EC 2.7.1.107
   ATP + 1,2-Diacyl-sn-glycerol ditetradec-7-enoyl → ADP + 1,2-ditetradec-7-enoyl-sn-glycerol 3-phosphate  (cytosol)

382. diacylglycerol kinase (n-C16:0) (rxn08297), EC 2.7.1.107
   ATP + 1,2-Diacyl-sn-glycerol dihexadecanoyl → ADP + 1,2-dihexadecanoyl-sn-glycerol 3-phosphate  (cytosol)

383. diacylglycerol kinase (n-C16:1) (rxn08298), EC 2.7.1.107
   ATP + 1,2-Diacyl-sn-glycerol dihexadec-9-enoyl → ADP + 1,2-dihexadec-9-enoyl-sn-glycerol 3-phosphate  (cytosol)

384. diacylglycerol kinase (n-C18:0) (rxn08299), EC 2.7.1.107
   ATP + 1,2-Diacyl-sn-glycerol dioctadecanoyl → ADP + 1,2-dioctadecanoyl-sn-glycerol 3-phosphate  (cytosol)

385. diacylglycerol kinase (n-C18:1) (rxn08300), EC 2.7.1.107
   ATP + 1,2-Diacyl-sn-glycerol dioctadec-11-enoyl → ADP + 1,2-dioctadec-11-enoyl-sn-glycerol 3-phosphate  (cytosol)

386. enoyl-[acyl-carrier-protein] reductase (NADH) (n-C12:1) (rxn08386), EC 1.3.1.9
   NADH + H+ + trans-3-cis-5-dodecenoyl-[acyl-carrier protein] → NAD + cis-dodec-5-enoyl-[acyl-carrier protein]  (cytosol)

387. 3-oxoacyl-[acyl-carrier-protein] synthase (n-C14:1) (rxn07998), EC 2.3.1.41
   H+ + Malonyl-acyl-carrierprotein- + cis-dodec-5-enoyl-[acyl-carrier protein] → CO2 + ACP + 3-oxo-cis-myristol-7-eoyl-[acyl-carrier protein]  (cytosol)

388. 3-oxoacyl-[acyl-carrier-protein] reductase (n-C14:1) (rxn07989), EC 1.1.1.100
   NADPH + H+ + 3-oxo-cis-myristol-7-eoyl-[acyl-carrier protein] → NADP + (R)-3-hydroxy-cis-myristol-7-eoyl-[acyl-carrier protein]  (cytosol)

389. enoyl-[acyl-carrier-protein] reductase (NADPH) (n-C12:1) (rxn08387), EC 1.3.1.10
   NADPH + H+ + trans-3-cis-5-dodecenoyl-[acyl-carrier protein] → NADP + cis-dodec-5-enoyl-[acyl-carrier protein]  (cytosol)

390. enoyl-[acyl-carrier-protein] reductase (NADH) (n-C14:1) (rxn08390), EC 1.3.1.9
   NADH + H+ + trans-3-cis-7-myristoleoyl-[acyl-carrier protein] → NAD + Tetradecenoyl-ACP  (cytosol)

391. 3-oxoacyl-[acyl-carrier-protein] synthase (n-C16:1) (rxn08000), EC 2.3.1.41
   H+ + Malonyl-acyl-carrierprotein- + Tetradecenoyl-ACP → CO2 + ACP + 3-oxo-cis-palm-9-eoyl-[acyl-carrier protein]  (cytosol)

392. 3-oxoacyl-[acyl-carrier-protein] reductase (n-C16:1) (rxn07991), EC 1.1.1.100
   NADPH + H+ + 3-oxo-cis-palm-9-eoyl-[acyl-carrier protein] → NADP + (R)-3-hydroxy-cis-palm-9-eoyl-[acyl-carrier protein]  (cytosol)

393. fatty-acyl-ACP hydrolase (rxn08435), EC 3.1.2.14
   H2O + Tetradecenoyl-ACP → H+ + ACP + tetradecenoate  (cytosol)

394. enoyl-[acyl-carrier-protein] reductase (NADPH) (n-C14:1) (rxn08391), EC 1.3.1.10
   NADPH + H+ + trans-3-cis-7-myristoleoyl-[acyl-carrier protein] → NADP + Tetradecenoyl-ACP  (cytosol)

395. enoyl-[acyl-carrier-protein] reductase (NADH) (n-C16:1) (rxn08394), EC 1.3.1.9
   NADH + H+ + trans-3-cis-9-palmitoleoyl-[acyl-carrier protein] → NAD + Hexadecenoyl-ACP  (cytosol)

396. 3-oxoacyl-[acyl-carrier-protein] synthase (n-C18:1) (rxn08002), EC 2.3.1.41
   H+ + Malonyl-acyl-carrierprotein- + Hexadecenoyl-ACP → CO2 + ACP + 3-oxo-cis-vacc-11-enoyl-[acyl-carrier protein]  (cytosol)

397. 3-oxoacyl-[acyl-carrier-protein] reductase (n-C18:1) (rxn07993), EC 1.1.1.100
   NADPH + H+ + 3-oxo-cis-vacc-11-enoyl-[acyl-carrier protein] → NADP + (R)-3-hydroxy-cis-vacc-11-enoyl-[acyl-carrier protein]  (cytosol)

398. fatty-acyl-ACP hydrolase (rxn08437), EC 3.1.2.14
   H2O + Hexadecenoyl-ACP → H+ + ACP + hexadecenoate  (cytosol)

399. enoyl-[acyl-carrier-protein] reductase (NADPH) (n-C16:1) (rxn08395), EC 1.3.1.10
   NADPH + H+ + trans-3-cis-9-palmitoleoyl-[acyl-carrier protein] → NADP + Hexadecenoyl-ACP  (cytosol)

400. enoyl-[acyl-carrier-protein] reductase (NADH) (n-C18:0) (rxn08396), EC 1.3.1.9
   NADH + H+ + trans-octadec-2-enoyl-[acyl-carrier protein] → NAD + Octadecanoyl-ACP  (cytosol)

401. enoyl-[acyl-carrier-protein] reductase (NADPH) (n-C18:0) (rxn08397), EC 1.3.1.10
   NADPH + H+ + trans-octadec-2-enoyl-[acyl-carrier protein] → NADP + Octadecanoyl-ACP  (cytosol)

402. enoyl-[acyl-carrier-protein] reductase (NADH) (n-C18:1) (rxn08398), EC 1.3.1.9
   NADH + H+ + trans-3-cis-11-vacceoyl-[acyl-carrier protein] → NAD + Octadecenoyl-ACP  (cytosol)

403. fatty-acyl-ACP hydrolase (rxn09455), EC 3.1.2.14
   H2O + Octadecenoyl-ACP → H+ + ACP + octadecenoate  (cytosol)

404. enoyl-[acyl-carrier-protein] reductase (NADPH) (n-C18:1) (rxn08399), EC 1.3.1.10
   NADPH + H+ + trans-3-cis-11-vacceoyl-[acyl-carrier protein] → NADP + Octadecenoyl-ACP  (cytosol)

405. 3-hydroxyacyl-CoA dehydratase (3-hydroxyoctadecanoyl-CoA) (rxn08413), EC 4.2.1.17
   H2O + (2E)-Octadecenoyl-CoA → (S)-3-Hydroxyoctadecanoyl-CoA  (cytosol)

406. fatty-acid-CoA ligase (decanoate transport via vectoral Co-A coupling) (rxn08448), EC 6.2.1.3
   ATP + CoA + H+ + Decanoate → PPi + AMP + Decanoyl-CoA  (cytosol)

407. fatty-acid-CoA ligase (hexanoate transport via vectoral Co-A coupling) (rxn08456), EC 6.2.1.3
   ATP + CoA + H+ + Hexanoate → PPi + AMP + Hexanoyl-CoA  (cytosol)

408. fatty-acid-CoA ligase (octanoate transport via vectoral Co-A coupling) (rxn08457), EC 6.2.1.3
   ATP + CoA + H+ + octanoate → PPi + AMP + Octanoyl-CoA  (cytosol)

409. Glycerophosphodiester phosphodiesterase (Glycerophosphoserine) (rxn08668), EC 3.1.4.46
   H2O + Glycerophosphoserine → L-Serine + Glycerol-3-phosphate  (cytosol)

410. Phosphatidylserine syntase (Ecoli) (rxn10111), EC 2.7.8.8
   L-Serine + CDP-diacylglycerol → CMP + phosphatidylserine (Ecoli)  (cytosol)

411. Phosphatidylserine decarboxylase (Ecoli) (rxn10110), EC 4.1.1.65
   H+ + phosphatidylserine (Ecoli) → CO2 + Phosphatidylethanolamine (Ecoli)  (cytosol)

412. L-Lactate dehydrogenase (ubiquinone) (rxn08792), EC 1.1.2.3
   L-Lactate + Ubiquinone-8 → Pyruvate + Ubiquinol-8  (cytosol)

413. L-Lactate dehydrogenase (menaquinone) (rxn08793), EC 1.1.2.3
   L-Lactate + Menaquinone 8 → Pyruvate + Menaquinol 8  (cytosol)

414. Lysophospholipase L1 (2-acylglycerophosphoethanolamine, n-C12:0) (periplasm) (rxn08803), EC 3.1.1.5
   H2O + 1-Acyl-sn-glycero-3-phosphoethanolamine dodecanoyl → H+ + Glycerophosphoethanolamine + ddca  (cytosol)

415. Lysophospholipase L1 (2-acylglycerophosphoethanolamine, n-C14:0) (periplasm) (rxn08804), EC 3.1.1.5
   H2O + 1-Acyl-sn-glycero-3-phosphoethanolamine tetradecanoyl → H+ + Glycerophosphoethanolamine + Myristic acid  (cytosol)

416. Lysophospholipase L1 (2-acylglycerophosphoethanolamine, n-C14:1) (periplasm) (rxn08805), EC 3.1.1.5
   H2O + 1-Acyl-sn-glycero-3-phosphoethanolamine tetradec-7-enoyl → H+ + Glycerophosphoethanolamine + tetradecenoate  (cytosol)

417. Lysophospholipase L1 (2-acylglycerophosphoethanolamine, n-C16:0) (periplasm) (rxn08806), EC 3.1.1.5
   H2O + 1-Acyl-sn-glycero-3-phosphoethanolamine hexadecanoyl → H+ + Palmitate + Glycerophosphoethanolamine  (cytosol)

418. Lysophospholipase L1 (2-acylglycerophosphoethanolamine, n-C16:1) (periplasm) (rxn08807), EC 3.1.1.5
   H2O + 1-Acyl-sn-glycero-3-phosphoethanolamine hexadec-9-enoyl → H+ + Glycerophosphoethanolamine + hexadecenoate  (cytosol)

419. Lysophospholipase L1 (2-acylglycerophosphoethanolamine, n-C18:0) (periplasm) (rxn08808), EC 3.1.1.5
   H2O + H+ + L-2-Lysophosphatidylethanolamine → Glycerophosphoethanolamine + ocdca  (cytosol)

420. Lysophospholipase L1 (2-acylglycerophosphoethanolamine, n-C18:1) (periplasm) (rxn08809), EC 3.1.1.5
   H2O + L-2-Lysophosphatidylethanolamine → H+ + Glycerophosphoethanolamine + octadecenoate  (cytosol)

421. Lysophospholipase L1 (2-acylglycerophosphoglycerol, n-C12:0) (periplasm) (rxn08810), EC 3.1.1.5
   H2O + 1-Acyl-sn-glycero-3-phosphoglycerol dodecanoyl → H+ + ddca + Glycerophosphoglycerol  (cytosol)

422. Glycerophosphodiester phosphodiesterase (Glycerophosphoglycerol) (rxn08669), EC 3.1.4.46
   H2O + Glycerophosphoglycerol → Glycerol-3-phosphate + Glycerol  (cytosol)

423. Lysophospholipase L1 (2-acylglycerophosphoglycerol, n-C14:0) (periplasm) (rxn08811), EC 3.1.1.5
   H2O + 1-Acyl-sn-glycero-3-phosphoglycerol tetradecanoyl → H+ + Glycerophosphoglycerol + Myristic acid  (cytosol)

424. Lysophospholipase L1 (2-acylglycerophosphoglycerol, n-C14:1) (periplasm) (rxn08812), EC 3.1.1.5
   H2O + 1-Acyl-sn-glycero-3-phosphoglycerol tetradec-7-enoyl → H+ + Glycerophosphoglycerol + tetradecenoate  (cytosol)

425. Lysophospholipase L1 (2-acylglycerophosphoglycerol, n-C16:0) (periplasm) (rxn08813), EC 3.1.1.5
   H2O + 1-Acyl-sn-glycero-3-phosphoglycerol hexadecanoyl → H+ + Palmitate + Glycerophosphoglycerol  (cytosol)

426. Lysophospholipase L1 (2-acylglycerophosphoglycerol, n-C16:1) (periplasm) (rxn08814), EC 3.1.1.5
   H2O + 1-Acyl-sn-glycero-3-phosphoglycerol hexadec-9-enoyl → H+ + Glycerophosphoglycerol + hexadecenoate  (cytosol)

427. Lysophospholipase L1 (2-acylglycerophosphoglycerol, n-C18:0) (periplasm) (rxn08815), EC 3.1.1.5
   H2O + 1-Acyl-sn-glycero-3-phosphoglycerol octadecanoyl → H+ + ocdca + Glycerophosphoglycerol  (cytosol)

428. Lysophospholipase L1 (2-acylglycerophosphoglycerol, n-C18:1) (periplasm) (rxn08816), EC 3.1.1.5
   H2O + 1-Acyl-sn-glycero-3-phosphoglycerol octadec-11-enoyl → H+ + Glycerophosphoglycerol + octadecenoate  (cytosol)

429. Lysophospholipase L2 (2-acylglycerophosphotidate, n-C12:0) (rxn08817), EC 3.1.1.5
   H2O + 2-dodecanoyl-sn-glycerol 3-phosphate → H+ + Glycerol-3-phosphate + ddca  (cytosol)

430. Lysophospholipase L2 (2-acylglycerophosphotidate, n-C14:0) (rxn08818), EC 3.1.1.5
   H2O + 2-tetradecanoyl-sn-glycerol 3-phosphate → H+ + Glycerol-3-phosphate + Myristic acid  (cytosol)

431. Lysophospholipase L2 (2-acylglycerophosphotidate, n-C14:1) (rxn08819), EC 3.1.1.5
   H2O + 2-tetradec-7-enoyl-sn-glycerol 3-phosphate → H+ + Glycerol-3-phosphate + tetradecenoate  (cytosol)

432. Lysophospholipase L2 (2-acylglycerophosphotidate, n-C16:0) (rxn08820), EC 3.1.1.5
   H2O + 2-hexadecanoyl-sn-glycerol 3-phosphate → H+ + Glycerol-3-phosphate + Palmitate  (cytosol)

433. Lysophospholipase L2 (2-acylglycerophosphotidate, n-C16:1) (rxn08821), EC 3.1.1.5
   H2O + 2-hexadec-9-enoyl-sn-glycerol 3-phosphate → H+ + Glycerol-3-phosphate + hexadecenoate  (cytosol)

434. Lysophospholipase L2 (2-acylglycerophosphotidate, n-C18:0) (rxn08822), EC 3.1.1.5
   H2O + 2-octadecanoyl-sn-glycerol 3-phosphate → H+ + Glycerol-3-phosphate + ocdca  (cytosol)

435. Lysophospholipase L2 (2-acylglycerophosphotidate, n-C18:1) (rxn08823), EC 3.1.1.5
   H2O + 2-octadec-11-enoyl-sn-glycerol 3-phosphate → H+ + Glycerol-3-phosphate + octadecenoate  (cytosol)

436. Lysophospholipase L2 (2-acylglycerophosphoethanolamine, n-C12:0) (rxn08838), EC 3.1.1.5
   H2O + 2-Acyl-sn-glycero-3-phosphoethanolamine dodecanoyl → H+ + Glycerophosphoethanolamine + ddca  (cytosol)

437. Lysophospholipase L2 (2-acylglycerophosphoethanolamine, n-C14:0) (rxn08839), EC 3.1.1.5
   H2O + 2-Acyl-sn-glycero-3-phosphoethanolamine tetradecanoyl → H+ + Glycerophosphoethanolamine + Myristic acid  (cytosol)

438. Lysophospholipase L2 (2-acylglycerophosphoethanolamine, n-C14:1) (rxn08840), EC 3.1.1.5
   H2O + 2-Acyl-sn-glycero-3-phosphoethanolamine tetradec-7-enoyl → H+ + Glycerophosphoethanolamine + tetradecenoate  (cytosol)

439. Lysophospholipase L2 (2-acylglycerophosphoethanolamine, n-C16:0) (rxn08841), EC 3.1.1.5
   H2O + 2-Acyl-sn-glycero-3-phosphoethanolamine (n-C16:0) → H+ + Palmitate + Glycerophosphoethanolamine  (cytosol)

440. Lysophospholipase L2 (2-acylglycerophosphoethanolamine, n-C16:1) (rxn08842), EC 3.1.1.5
   H2O + 2-Acyl-sn-glycero-3-phosphoethanolamine hexadec-9-enoyl → H+ + Glycerophosphoethanolamine + hexadecenoate  (cytosol)

441. Lysophospholipase L2 (2-acylglycerophosphoethanolamine, n-C18:0) (rxn08843), EC 3.1.1.5
   H2O + 2-Acyl-sn-glycero-3-phosphoethanolamine (n-C18:0) → H+ + Glycerophosphoethanolamine + ocdca  (cytosol)

442. Lysophospholipase L2 (2-acylglycerophosphoethanolamine, n-C18:1) (rxn08844), EC 3.1.1.5
   H2O + 2-Acyl-sn-glycero-3-phosphoethanolamine octadec-11-enoyl → H+ + Glycerophosphoethanolamine + octadecenoate  (cytosol)

443. Lysophospholipase L2 (2-acylglycerophosphoglycerol, n-C12:0) (rxn08845), EC 3.1.1.5
   H2O + 2-Acyl-sn-glycero-3-phosphoglycerol dodecanoyl → H+ + ddca + Glycerophosphoglycerol  (cytosol)

444. Lysophospholipase L2 (2-acylglycerophosphoglycerol, n-C14:0) (rxn08846), EC 3.1.1.5
   H2O + 2-Acyl-sn-glycero-3-phosphoglycerol tetradecanoyl → H+ + Glycerophosphoglycerol + Myristic acid  (cytosol)

445. Lysophospholipase L2 (2-acylglycerophosphoglycerol, n-C14:1) (rxn08847), EC 3.1.1.5
   H2O + 2-Acyl-sn-glycero-3-phosphoglycerol tetradec-7-enoyl → H+ + Glycerophosphoglycerol + tetradecenoate  (cytosol)

446. Lysophospholipase L2 (2-acylglycerophosphoglycerol, n-C16:0) (rxn08848), EC 3.1.1.5
   H2O + 2-Acyl-sn-glycero-3-phosphoglycerol hexadecanoyl → H+ + Palmitate + Glycerophosphoglycerol  (cytosol)

447. Lysophospholipase L2 (2-acylglycerophosphoglycerol, n-C16:1) (rxn08849), EC 3.1.1.5
   H2O + 2-Acyl-sn-glycero-3-phosphoglycerol hexadec-9-enoyl → H+ + Glycerophosphoglycerol + hexadecenoate  (cytosol)

448. Lysophospholipase L2 (2-acylglycerophosphoglycerol, n-C18:0) (rxn08850), EC 3.1.1.5
   H2O + 2-Acyl-sn-glycero-3-phosphoglycerol octadecanoyl → H+ + ocdca + Glycerophosphoglycerol  (cytosol)

449. Lysophospholipase L2 (2-acylglycerophosphoglycerol, n-C18:1) (rxn08851), EC 3.1.1.5
   H2O + 2-Acyl-sn-glycero-3-phosphoglycerol octadec-11-enoyl → H+ + Glycerophosphoglycerol + octadecenoate  (cytosol)

450. Lysyl-tRNA synthetase (rxn08857), EC 6.1.1.6
   ATP + L-Lysine + H+ + tRNA(Lys) → PPi + AMP + L-Lysine-tRNA (Lys)  (cytosol)

451. murein L,D-carboxypeptidase (murein5px4p) (periplasm) (rxn08926), EC 3.4.17.13
   H2O + two disacharide linked murein units, pentapeptide crosslinked tetrapeptide (A2pm->D-ala) (middle of chain) ⇌ Ala-Ala + two disacharide linked murein units, tripeptide crosslinked tetrapeptide (A2pm->D-ala) (middle of chain)  (cytosol)

452. murein L,D-carboxypeptidase (murein5p5p) (periplasm) (rxn08928), EC 3.4.17.13
   H2O + two linked disacharide pentapeptide murein units (uncrosslinked, middle of chain) ⇌ Ala-Ala + two linked disacharide pentapeptide and tripeptide murein units (uncrosslinked, middle of chain)  (cytosol)

453. murein L,D-carboxypeptidase (murein5px3p) (periplasm) (rxn08930), EC 3.4.17.13
   H2O + two disacharide linked murein units, pentapeptide corsslinked tripeptide (A2pm->A2pm) (middle of chain) ⇌ Ala-Ala + two disacharide linked murein units, tripeptide crosslinked tripeptide (A2pm->A2pm) (middle of chain)  (cytosol)

454. 5'-nucleotidase (dIMP) (rxn09010), EC 3.1.3.5
   H2O + dIMP → Phosphate + H+ + Deoxyinosine  (cytosol)

455. Nucleoside triphosphate tripolyhydrolase (rxn09016), EC 3.1.5.1
   H2O + GTP → H+ + Guanosine + Triphosphate  (cytosol)

456. polyphosphate kinase (rxn09176), EC 2.7.4.1
   ATP + Phosphate + H+ ⇌ ADP + PPi  (cytosol)

457. Sulfate adenyltransferase (rxn09240), EC 2.7.7.4
   H2O + ATP + GTP + Sulfate → Phosphate + PPi + GDP + APS  (cytosol)

458. UDP-N-acetyl-D-glucosamine pyrophosphohydrolase (periplasm) (rxn09341), EC 3.6.1.45
   H2O + UDP-N-acetylglucosamine → UMP + N-Acetyl-D-glucosamine1-phosphate  (cytosol)

459. N-acetyl-D-glucosamine 1-phosphatase (periplasm) (rxn08038), EC 3.1.3.10
   H2O + N-Acetyl-D-glucosamine1-phosphate → Phosphate + H+ + N-Acetyl-D-glucosamine  (cytosol)

460. ATP:N-acetyl-D-glucosamine 1-phosphotransferase (rxn13990), EC 2.7.1.162
   ATP + N-Acetyl-D-glucosamine ⇌ ADP + N-Acetyl-D-glucosamine1-phosphate  (cytosol)

461. UDPgalactose pyrophosphohydrolase (rxn09348), EC 3.6.1.45
   H2O + UDP-galactose → UMP + D-Galactose 1-phosphate  (cytosol)

462. D-galactose 1-phosphatase (rxn08571), EC 3.1.3.10
   H2O + D-Galactose 1-phosphate → Phosphate + H+ + Galactose  (cytosol)

463. UDP-D-glucuronate pyrophosphohydrolase (periplasm) (rxn09355), EC 3.6.1.45
   H2O + UDPglucuronate → UMP + D-Glucuronate 1-phosphate  (cytosol)

464. 1,4-alpha-glucan branching enzyme (rxn09399), EC 2.4.1.18
   Amylose ⇌ Glycogen  (cytosol)

465. cpd00155 phosphorylase (rxn05740), EC 2.4.1.1
   Phosphate + H+ + Glycogen ⇌ Glucose-1-phosphate + glycogen(n-1)  (cytosol)

466. glycogen phosphorylase (rxn10363), EC 2.4.1.1
   Phosphate + H+ + branching glycogen ⇌ Glucose-1-phosphate + glycogen(n-1)branch  (cytosol)

467. glycogen synthase (ADPGlc) (rxn08615), EC 2.4.1.21
   ADPglucose + glycogen(n-1) ⇌ ADP + Glycogen  (cytosol)

468. 1,4-alpha-glucan branching enzyme (glycogen -> bglycogen) (rxn08605), EC 2.4.1.18
   Glycogen ⇌ branching glycogen  (cytosol)

469. glycogen synthase (UDPGlc) (rxn09398), EC 2.4.1.11
   UDP-glucose + glycogen(n-1) ⇌ UDP + Glycogen  (cytosol)

470. glutamate-5-semialdehyde dehydrogenase (rxn09412), EC 1.2.1.41
   NADH + L-Glutamyl 5-phosphate ⇌ NAD + Phosphate + L-Glutamate5-semialdehyde  (cytosol)

471. fatty-acid--CoA ligase (n-C26:0), peroxisomal (rxn09445), EC 6.2.1.3
   ATP + CoA + H+ + hexacosanoate → PPi + AMP + Hexacosanoyl-CoA  (cytosol)

472. fatty-acid--CoA ligase (n-C24:0), peroxisomal (rxn09446), EC 6.2.1.3
   ATP + CoA + H+ + tetracosanoate → PPi + AMP + Lignoceroyl-CoA  (cytosol)

473. fatty-acyl-ACP hydrolase (rxn09454), EC 3.1.2.14
   H2O + Octadecynoyl-ACP → H+ + ACP + octadecynoate  (cytosol)

474. fatty-acid--CoA ligase (octadecynoate) (rxn09447), EC 6.2.1.3
   ATP + CoA + H+ + octadecynoate → PPi + AMP + Octadecynoyl-CoA  (cytosol)

475. 3-hydroxyacyl-CoA dehydratase (3-hydroxyhexacosyl-CoA), peroxisomal (rxn09473), EC 4.2.1.17
   H2O + trans-Hexacos-2-enoyl-CoA ⇌ (S)-3-Hydroxyhexacosyl-CoA  (cytosol)

476. NADH dehydrogenase, mitochondrial (rxn09523), EC 1.6.99.3
   NADH + H+ + Ubiquinone-6 → NAD + Ubiquinol-6  (cytosol)

477. biotin synthase (rxn09531), EC 2.8.1.6
   S + Dethiobiotin → 2 H+ + BIOT  (cytosol)

478. ATP adenylyltransferase (rxn09564), EC 2.7.7.53
   GDP + GTP ⇌ Phosphate + H+ + GppppG  (cytosol)

479. ATP adenylyltransferase (rxn09565), EC 2.7.7.53
   Phosphate + H+ + P1-(5'-adenosyl),P4-(5'-guanosyl) tetraphosphate → ADP + GTP  (cytosol)

480. 4-amino-5-hydroxymethyl-2-methylpyrimidine synthetase (rxn09633)
   AIR → Phosphate + Glycolaldehyde + Toxopyrimidine  (cytosol)

481. cytosine 5-methyltransferase (rxn09888), EC 2.1.1.37
   S-Adenosyl-L-methionine + Cytosine → S-Adenosyl-homocysteine + H+ + 5-Methylcytosine  (cytosol)

482. dihydroxy-acid dehydratase (2,3-dihydroxy-3-methylpentanoate) (rxn09889), EC 4.2.1.9
   2,3-Dihydroxy-3-methylvalerate → H2O + (R)-2-Oxo-3-methylpentanoate  (cytosol)

483. alpha-amylase (rxn09952), EC 3.2.1.1
   Starch ⇌ Dextrin  (cytosol)

484. alpha-N-arabinofuranosidase (rxn09988), EC 3.2.1.55
   2 H2O + Arabinan ⇌ 3 L-Arabinose  (cytosol)

485. xylan 1,4-beta-xylosidase (rxn09995), EC 3.2.1.37
   H2O + 1,4-beta-D-Xylan ⇌ Xylose  (cytosol)

486. b-ketoacyl synthetase (Anteiso-C17:1) (rxn10026), EC 2.3.1.41
   11 NADPH + 16 H+ + 6 Malonyl-CoA + 2-Methylbutyryl-CoA ⇌ 5 H2O + 11 NADP + 7 CoA + 6 CO2 + Fatty acid (Anteiso-C17:1)  (cytosol)

487. fatty-acid--CoA ligase (anteiso-C17:1) (rxn10020), EC 6.2.1.3
   ATP + CoA + Fatty acid (Anteiso-C17:1) → PPi + AMP + Anteiso-C17:1 CoA  (cytosol)

488. b-ketoacyl synthetase (Iso-C16:1) (rxn10034), EC 2.3.1.41
   11 NADPH + 16 H+ + 6 Malonyl-CoA + Isobutyryl-CoA ⇌ 5 H2O + 11 NADP + 7 CoA + 6 CO2 + Fatty acid (Iso-C16:1)  (cytosol)

489. fatty-acid--CoA ligase (Iso-C16:1) (rxn10019), EC 6.2.1.3
   ATP + CoA + Fatty acid (Iso-C16:1) → PPi + AMP + Iso-C16:1 CoA  (cytosol)

490. b-ketoacyl synthetase (Iso-C17:1) (rxn10038), EC 2.3.1.41
   11 NADPH + 16 H+ + 6 Malonyl-CoA + Isovaleryl-CoA ⇌ 5 H2O + 11 NADP + 7 CoA + 6 CO2 + Fatty acid (Iso-C17:1)  (cytosol)

491. fatty-acid--CoA ligase (Iso-C17:1) (rxn10021), EC 6.2.1.3
   ATP + CoA + Fatty acid (Iso-C17:1) → PPi + AMP + Iso-C17:1 CoA  (cytosol)

492. dCMP deaminase (CMP) (rxn10054), EC 3.5.4.12
   H2O + CMP + H+ → NH3 + UMP  (cytosol)

493. NAD kinase (GTP) (rxn10056), EC 2.7.1.23
   NAD + GTP → NADP + GDP  (cytosol)

494. NAD kinase (dGTP) (rxn10058), EC 2.7.1.23
   NAD + dGTP → NADP + dGDP  (cytosol)

495. NAD kinase (dTTP) (rxn10060), EC 2.7.1.23
   NAD + TTP → NADP + dTDP  (cytosol)

496. cob(I)alamin adenosyltransferase (rxn10091), EC 2.5.1.17
   H2O + ATP + Cbl ⇌ Phosphate + PPi + Calomide  (cytosol)

497. Phosphatidylglycerol phosphate phosphatase (Ecoli) (rxn10107), EC 3.1.3.27
   H2O + Phosphatidylglycerophosphate → Phosphate + H+ + Phospatidylglycerol (Ecoli)  (cytosol)

498. CDP-glycerol:poly(glycerophosphate) glycerophosphotransferase (rxn10192), EC 2.7.8.12
   45 CDPglycerol + N-Acetyl-beta-D-mannosaminyl-1,4-N-acetyl-D- glucosaminyldiphosphoundecaprenol → 45 CMP + Prenol-45n teichoic acid  (cytosol)

499. Poly(glycerol-phosphate) alpha-glucosyltransferase (rxn10193), EC 2.4.1.52
   45 UDP-glucose + Prenol-45n teichoic acid → 45 UDP + Prenol-45n teichoic acid-glucose substituted  (cytosol)

500. isoheptadecanoyl-phosphatidylserine decarboxylase (rxn10232), EC 4.1.1.65
   CO2 + Diisoheptadecanoylphosphatidylethanolamine → 2 H+ + Diisoheptadecanoylphosphatidylserine  (cytosol)

501. anteisoheptadecanoyl-phosphatidylserine decarboxylase (rxn10233), EC 4.1.1.65
   CO2 + Dianteisoheptadecanoylphosphatidylethanolamine → 2 H+ + Dianteisoheptadecanoylphosphatidylserine  (cytosol)

502. isotetradecanoyl-phosphatidylserine decarboxylase (rxn10234), EC 4.1.1.65
   CO2 + Diisotetradecanoylphosphatidylethanolamine → 2 H+ + Diisotetradecanoylphosphatidylserine  (cytosol)

503. isopentadecanoyl-phosphatidylserine decarboxylase (rxn10235), EC 4.1.1.65
   CO2 + Diisopentadecanoylphosphatidylethanolamine → 2 H+ + Diisopentadecanoylphosphatidylserine  (cytosol)

504. anteisopentadecanoyl-phosphatidylserine decarboxylase (rxn10236), EC 4.1.1.65
   CO2 + Dianteisopentadecanoylphosphatidylethanolamine → 2 H+ + Dianteisopentadecanoylphosphatidylserine  (cytosol)

505. isohexadecanoyl-phosphatidylserine decarboxylase (rxn10237), EC 4.1.1.65
   CO2 + Diisohexadecanoylphosphatidylethanolamine → 2 H+ + Diisohexadecanoylphosphatidylserine  (cytosol)

506. isoheptadecanoyl-Diacylglycerol kinase (rxn10253), EC 2.7.1.107
   ATP + 1,2-Diisoheptadecanoyl-sn-glycerol → ADP + 1,2-diisoheptadecanoyl-sn-glycerol 3-phosphate  (cytosol)

507. anteisoheptadecanoyl-Diacylglycerol kinase (rxn10254), EC 2.7.1.107
   ATP + 1,2-Dianteisoheptadecanoyl-sn-glycerol → ADP + 1,2-dianteisoheptadecanoyl-sn-glycerol 3-phosphate  (cytosol)

508. isotetradecanoyl-Diacylglycerol kinase (rxn10255), EC 2.7.1.107
   ATP + 1,2-Diisotetradecanoyl-sn-glycerol → ADP + 1,2-diisotetradecanoyl-sn-glycerol 3-phosphate  (cytosol)

509. isopentadecanoyl-Diacylglycerol kinase (rxn10256), EC 2.7.1.107
   ATP + 1,2-Diisopentadecanoyl-sn-glycerol → ADP + 1,2-diisopentadecanoyl-sn-glycerol 3-phosphate  (cytosol)

510. anteisopentadecanoyl-Diacylglycerol kinase (rxn10257), EC 2.7.1.107
   ATP + 1,2-Dianteisopentadecanoyl-sn-glycerol → ADP + 1,2-dianteisopentadecanoyl-sn-glycerol 3-phosphate  (cytosol)

511. isohexadecanoyl-Diacylglycerol kinase (rxn10258), EC 2.7.1.107
   ATP + 1,2-Diisohexadecanoyl-sn-glycerol → ADP + 1,2-diisohexadecanoyl-sn-glycerol 3-phosphate  (cytosol)

512. palmitoyl-lipoteichoic acid synthesis (n=24), linked, unsubstituted (rxn10289), EC 2.7.8.12
   24 CDPglycerol + Diglucosyl-1,2 dipalmitoylglycerol → 24 CMP + Palmitoyllipoteichoic acid (n=24), linked, unsubstituted  (cytosol)

513. palmitoyl-lipoteichoic acid synthesis (n=24), linked, glucose substituted (rxn10298), EC 2.4.1.52
   24 UDP-glucose + Palmitoyllipoteichoic acid (n=24), linked, unsubstituted → 24 UDP + Palmitoyllipoteichoic acid (n=24), linked, glucose substituted  (cytosol)

514. myristoyl-lipoteichoic acid synthesis (n=24), linked, unsubstituted (rxn10290), EC 2.7.8.12
   24 CDPglycerol + Diglucosyl-1,2 dimyristoylglycerol → 24 CMP + Myristoyllipoteichoic acid (n=24), linked, unsubstituted  (cytosol)

515. myristoyl-lipoteichoic acid synthesis (n=24), linked, glucose substituted (rxn10299), EC 2.4.1.52
   24 UDP-glucose + Myristoyllipoteichoic acid (n=24), linked, unsubstituted → 24 UDP + Myristoyllipoteichoic acid (n=24), linked, glucose substituted  (cytosol)

516. stearoyl-lipoteichoic acid synthesis (n=24), linked, unsubstituted (rxn10291), EC 2.7.8.12
   24 CDPglycerol + Diglucosyl-1,2 distearoylglycerol → 24 CMP + Stearoyllipoteichoic acid (n=24), linked, unsubstituted  (cytosol)

517. stearoyl-lipoteichoic acid synthesis (n=24), linked, glucose substituted (rxn10300), EC 2.4.1.52
   24 UDP-glucose + Stearoyllipoteichoic acid (n=24), linked, unsubstituted → 24 UDP + Stearoyllipoteichoic acid (n=24), linked, glucose substituted  (cytosol)

518. isoheptadecanoyl-lipoteichoic acid synthesis (n=24), linked, unsubstituted (rxn10292), EC 2.7.8.12
   24 CDPglycerol + Diglucosyl-1,2 diisoheptadecanoylglycerol → 24 CMP + Isoheptadecanoyllipoteichoic acid (n=24), linked, unsubstituted  (cytosol)

519. isoheptadecanoyl-lipoteichoic acid synthesis (n=24), linked, glucose substituted (rxn10301), EC 2.4.1.52
   24 UDP-glucose + Isoheptadecanoyllipoteichoic acid (n=24), linked, unsubstituted → 24 UDP + Isoheptadecanoyllipoteichoic acid (n=24), linked, glucose substituted  (cytosol)

520. anteisoheptadecanoyl-lipoteichoic acid synthesis (n=24), linked, unsubstituted (rxn10293), EC 2.7.8.12
   24 CDPglycerol + Diglucosyl-1,2 dianteisoheptadecanoylglycerol → 24 CMP + Anteisoheptadecanoyllipoteichoic acid (n=24), linked, unsubstituted  (cytosol)

521. anteisoheptadecanoyl-lipoteichoic acid synthesis (n=24), linked, glucose substituted (rxn10302), EC 2.4.1.52
   24 UDP-glucose + Anteisoheptadecanoyllipoteichoic acid (n=24), linked, unsubstituted → 24 UDP + Anteisoheptadecanoyllipoteichoic acid (n=24), linked, glucose substituted  (cytosol)

522. isotetradecanoyl-lipoteichoic acid synthesis (n=24), linked, unsubstituted (rxn10294), EC 2.7.8.12
   24 CDPglycerol + Diglucosyl-1,2 diisotetradecanoylglycerol → 24 CMP + Isotetradecanoyllipoteichoic acid (n=24), linked, unsubstituted  (cytosol)

523. isotetradecanoyl-lipoteichoic acid synthesis (n=24), linked, glucose substituted (rxn10303), EC 2.4.1.52
   24 UDP-glucose + Isotetradecanoyllipoteichoic acid (n=24), linked, unsubstituted → 24 UDP + Isotetradecanoyllipoteichoic acid (n=24), linked, glucose substituted  (cytosol)

524. isopentadecanoyl-lipoteichoic acid synthesis (n=24), linked, unsubstituted (rxn10295), EC 2.7.8.12
   24 CDPglycerol + Diglucosyl-1,2 diisopentadecanoylglycerol → 24 CMP + Isopentadecanoyllipoteichoic acid (n=24), linked, unsubstituted  (cytosol)

525. isopentadecanoyl-lipoteichoic acid synthesis (n=24), linked, glucose substituted (rxn10304), EC 2.4.1.52
   24 UDP-glucose + Isopentadecanoyllipoteichoic acid (n=24), linked, unsubstituted → 24 UDP + Isopentadecanoyllipoteichoic acid (n=24), linked, glucose substituted  (cytosol)

526. anteisopentadecanoyl-lipoteichoic acid synthesis (n=24), linked, unsubstituted (rxn10296), EC 2.7.8.12
   24 CDPglycerol + Diglucosyl-1,2 dianteisopentadecanoylglycerol → 24 CMP + Anteisopentadecanoyllipoteichoic acid (n=24), linked, unsubstituted  (cytosol)

527. anteisopentadecanoyl-lipoteichoic acid synthesis (n=24), linked, glucose substituted (rxn10305), EC 2.4.1.52
   24 UDP-glucose + Anteisopentadecanoyllipoteichoic acid (n=24), linked, unsubstituted → 24 UDP + Anteisopentadecanoyllipoteichoic acid (n=24), linked, glucose substituted  (cytosol)

528. isohexadecanoyl-lipoteichoic acid synthesis (n=24), linked, unsubstituted (rxn10297), EC 2.7.8.12
   24 CDPglycerol + Diglucosyl-1,2 diisohexadecanoylglycerol → 24 CMP + Isohexadecanoyllipoteichoic acid (n=24), linked, unsubstituted  (cytosol)

529. isohexadecanoyl-lipoteichoic acid synthesis (n=24), linked, glucose substituted (rxn10306), EC 2.4.1.52
   24 UDP-glucose + Isohexadecanoyllipoteichoic acid (n=24), linked, unsubstituted → 24 UDP + Isohexadecanoyllipoteichoic acid (n=24), linked, glucose substituted  (cytosol)

530. S-Adenosyl-L-methionine:tRNA (guanine-N1-)-methyltransferase (rxn11548), EC 2.1.1.31
   S-Adenosyl-L-methionine + tRNA guanine → S-Adenosyl-homocysteine + H+ + tRNA containing N1-methylguanine  (cytosol)

531. S-Adenosyl-L-methionine:tRNA (guanine-N7-)-methyltransferase (rxn11550), EC 2.1.1.33
   S-Adenosyl-L-methionine + tRNA guanine → S-Adenosyl-homocysteine + tRNA containing N7-methylguanine  (cytosol)

532. S-Adenosyl-L-methionine:tRNA (guanosine-2'-O-)-methyltransferase (rxn11564), EC 2.1.1.34
   S-Adenosyl-L-methionine + tRNA guanine → S-Adenosyl-homocysteine + H+ + tRNA containing 2'-O-methylguanosine  (cytosol)

533. rxn11599, EC 3.5.2.6
   H2O + Penicillin G → H+ + Benzylpenicilloic acid  (cytosol)

534. 4-(phosphonooxy)threonine:NAD oxidoreductase (rxn11663), EC 1.1.1.262
   NAD + 4-(Phosphonooxy)-threonine ⇌ NADH + CO2 + 3-Amino-2-oxopropyl phosphate  (cytosol)

535. ferrochelatase (rxn12218)
   Fe2+ + Protoporphyrin ⇌ Heme + 2 H+  (cytosol)

536. adenine phosphoribosyltransferase (rxn12778), EC 2.4.2.7
   PPi + AICAR ⇌ PRPP + C04051  (cytosol)

537. 3-Hydroxybutyryl-CoA-hydratase (rxn13420)
   H2O + Crotonyl-CoA ⇌ 3-Hydroxybutyryl-CoA  (cytosol)

538. 3-Hydroxybutyryl-CoA-reductase (rxn13421)
   NAD + 3-Hydroxybutyryl-CoA ⇌ NADH + H+ + Acetoacetyl-CoA  (cytosol)

539. L-Lactate dehydrogenase (menaquinone-7) (rxn13719), EC 1.1.2.3
   L-Lactate + Menaquinone 7 → Pyruvate + mql7  (cytosol)

540. L-Lactate dehydrogenase (methylmenaquinone-7) (rxn13720), EC 1.1.2.3
   L-Lactate + methylmenaquinone 7 → Pyruvate + methymenaquinol 7  (cytosol)

541. NADH dehydrogenase (methylmenaquinone7 & no proton) (rxn13728), EC 1.6.99.3
   NADH + H+ + methylmenaquinone 7 → NAD + methymenaquinol 7  (cytosol)

542. proline oxidase (rxn13741), EC 1.5.1.2
   L-Proline + Ubiquinone-8 → H+ + 1-Pyrroline-5-carboxylate + Ubiquinol-8  (cytosol)

543. Peptidoglycan subunit synthesis (rxn13936)
   2 Undecaprenyl-diphospho-N-acetylmuramoyl--N-acetylglucosamine-L-ala-D-glu-meso-2-6-diaminopimeloyl-D-ala-D-ala → 2 H+ + 2 Bactoprenyl diphosphate + two linked disacharide pentapeptide murein units (uncrosslinked, middle of chain)  (cytosol)

544. ATP:N-acetyl-D-hexosamine 1-phosphotransferase (rxn14093), EC 2.7.1.162
   ATP + N-Acetyl-D-hexosamine ⇌ ADP + N-Acetyl-alpha-D-hexosamine 1-phosphate  (cytosol)

545. [enzyme]-S-sulfanylcysteine:tRNA-uridine sulfurtransferase(ATP-hydrolysing) (rxn14132), EC 2.8.1.4
   ATP + tRNA uridine + C15812 ⇌ PPi + AMP + C15811 + tRNA containing s2U  (cytosol)

546. ATP:[protein]-L-tyrosine O-phosphotransferase (receptor-type) (rxn06181), EC 2.7.10.1, 2.7.10.2, 2.7.12.1, 2.7.12.2
   ATP + Protein tyrosine → ADP + Protein tyrosine phosphate  (cytosol)

547. Protein-tyrosine-phosphate phosphohydrolase (rxn06182), EC 3.1.3.48
   H2O + Protein tyrosine phosphate → Phosphate + H+ + Protein tyrosine  (cytosol)

548. Alditol:NAD+ 1-oxidoreductase (rxn06252), EC 1.1.1.21
   NADH + H+ + Aldose → NAD + Alditol  (cytosol)

549. Alditol:NADP+ 1-oxidoreductase (rxn06253), EC 1.1.1.21
   NADP + Alditol ⇌ NADPH + H+ + Aldose  (cytosol)